AGORA2 Finegoldia magna ACS 171 V Col3: Beta-alanine metabolism
Organism: Finegoldia magna ACS 171 V Col3
3 reactions and 1 gene.

1. Aminobutyraldehyde Dehydrogenase (ABUTD), EC 1.2.1.-, 1.2.1.19, 1.2.1.3
   4-Aminobutanal + Water + Nicotinamide adenine dinucleotide → 4-Aminobutanoate + 2 proton + Nicotinamide adenine dinucleotide - reduced  (cytosol)
   Genes: HMPREF9261_RS03755

2. 4-Aminobutyraldehyde:nad[c]+ oxidoreductase (ABUTR), EC 1.2.1.3
   4-Aminobutanal + Water + Nicotinamide adenine dinucleotide phosphate ⇌ 4-Aminobutanoate + 2 proton + Nicotinamide adenine dinucleotide phosphate - reduced  (cytosol)
   Genes: HMPREF9261_RS03755

3. Beta-Aminopropion Aldehyde:NAD+ Oxidoreductase (BAMPPALDOX)
   beta-Aminopropion aldehyde + Water + Nicotinamide adenine dinucleotide → beta-alanine + 2 proton + Nicotinamide adenine dinucleotide - reduced  (cytosol)
   Genes: HMPREF9261_RS03755